Automatically generated from KEGG database (eljungqvist/eciGEL): Furfural degradation
Organism: an organism or community that the file does not name
3 reactions and 2 genes.

- H2O + 2-Oxoglutaryl-CoA + 0.0215846 prot_AKU25987.1 => CoA + 2-Oxoglutarate in the cytosol. RXN-13098, encoded by IB49_05315. Included by getKEGGModelForOrganism (using HMMs)
- ATP + CoA + 2-Furoate + 0.32397 prot_AKU27788.1 => Diphosphate + AMP + 2-Furoyl-CoA in the cytosol. 2-furoate:CoA ligase (AMP-forming) (EC 6.2.1.31), encoded by IB49_16820. Included by getKEGGModelForOrganism (using HMMs)
- Diphosphate + AMP + 2-Furoyl-CoA + 0.996327 prot_AKU27788.1 => ATP + CoA + 2-Furoate in the cytosol. 2-furoate:CoA ligase (AMP-forming) (reversible) (EC 6.2.1.31), encoded by IB49_16820. Included by getKEGGModelForOrganism (using HMMs)

Genes: IB49_16820, IB49_05315